2420308.3 (emmamglass/PATHGENN): Vitamin B6 metabolism
Organism: Streptococcus sp. FDAARGOS_520
8 reactions and 5 genes.
The model file names no subsystems; reactions are grouped by the subsystem or pathway that their identifiers have in BiGG, VMH, KEGG or MetaCyc, so a group may be only a fragment of its pathway.
Identifiers like lft:FG051_00385 are KEGG genes, often of other species, which seem to stand in for this genome's matching genes.

reaction | equation | compartment | EC | gene rule | PMID
rxn38275_c: PYRIDOXINE-4-DEHYDROGENASE-RXN | NADP + Pyridoxol ⇌ NADPH + Pyridoxal + H+ | cytosol | 1.1.1.65 | lft:FG051_00385 | -
rxn38691_c: Rxnbwi-11.D | ATP + Pyridoxal ⇌ Pyridoxal phosphate + ADP + H+ | cytosol | 2.7.1.35 | sag:SAG0101 | -
rxn03445_c: O-Phospho-4-hydroxy-L-threonine:2-oxoglutarate aminotransferase | 4-(Phosphonooxy)-threonine + 2-Oxoglutarate ⇌ 2-Oxo-3-hydroxy-4-phosphobutanoate + L-Glutamate | cytosol | 2.6.1.52 | sgc:A964_1477 | -
rxn38692_c: 2.7.1.35 (Plastidal) | ATP + Pyridoxol ⇌ Pyridoxine phosphate + ADP + H+ | cytosol | 2.7.1.-, 2.7.1.35 | sag:SAG0101 | -
rxn38694_c: 2.7.1.35 (Plastidal) | PM + ATP ⇌ Pyridoxamine phosphate + ADP + H+ | cytosol | 2.7.1.35 | sag:SAG0101 | -
rxn03951_c: NAD-dependent threonine 4-phosphate dehydrogenase | NAD + 4-(Phosphonooxy)-threonine ⇌ 2-Amino-3-oxo-4-phosphonooxybutyrate + NADH + H+ | cytosol | 1.1.1.262 | rhj:HZY79_12550 | -
rxn05116_c: rxn05116 | H+ + 2-Amino-3-oxo-4-phosphonooxybutyrate → 3-Amino-2-oxopropyl phosphate + CO2 | cytosol | - | rhj:HZY79_12550 | -
rxn03446_c: O-Phospho-4-hydroxy-L-threonine phospho-lyase (adding water) | H2O + 4-(Phosphonooxy)-threonine → 4-Hydroxy-L-threonine + Phosphate | cytosol | 4.2.3.1 | sag:SAG0055 | -

Genes: lft:FG051_00385, sgc:A964_1477, sag:SAG0101, rhj:HZY79_12550, sag:SAG0055